Nucleotides and nucleic acids in an organism or community that the file does not name
Subsystem of SRR9275469.asm1 (Gibbons-Lab/2021_microbiome_course_data), a genome-scale metabolic model of an organism or community that the file does not name. It holds 6 reactions and 3 genes.
The model file names no subsystems; reactions are grouped by the subsystem or pathway that their identifiers have in BiGG, VMH, KEGG or MetaCyc, so a group may be only a fragment of its pathway.

reaction | equation | compartment | EC | gene rule | PMID
3  nucleotidase  3  AMP | 3 AMP + H2O ⇌ Adenosine + Phosphate | cytosol | 3.1.3.6 | k141_102_48 | -
3  nucleotidase  3  UMP | 3 UMP + H2O ⇌ Phosphate + Uridine | cytosol | 3.1.3.6 | k141_102_48 | -
3  nucleotidase  3  cMP | 3 CMP + H2O ⇌ Cytidine + Phosphate | cytosol | 3.1.3.6 | k141_102_48 | -
3  nucleotidase  guanosine 3  phosphate | Guanosine 3 phosphate + H2O ⇌ Guanosine + Phosphate | cytosol | 3.1.3.6 | k141_102_48 | -
Deoxycytidine kinase | ATP + Deoxycytidine → ADP + DCMP + H+ | cytosol | 2.7.1.145, 2.7.1.213, 2.7.1.74 | k141_60_10 | -
Phosphoribosylformylglycinamidine synthase | ATP + N2-Formyl-N1-(5-phospho-D-ribosyl)glycinamide + L-Glutamine + H2O → ADP + 2-(Formamido)-N1-(5-phospho-D-ribosyl)acetamidine + L-Glutamate + 2 H+ + Phosphate | cytosol | 6.3.5.3 | k141_32_24 | -

Genes: k141_102_48, k141_60_10, k141_32_24